Reactions with no subsystem in Zea mays (part 10 of 94)
Subsystem of v1 (niazchebuet/mazie_CH), a genome-scale metabolic model of Zea mays. It holds 2256 reactions and 3193 genes.

- S-Adenosyl-L-Methionine + All-Amines ⇌ Adenosyl-Homo-Cys + A-Methylated-Amine in the  Mesophyll cytosol. MR00114[d], encoded by ss1 or LOC100279525 or ss1 or LOC103639092 or ss1 or GRMZM2G092497 or ss1 or LOC103636736 or ss1 or GRMZM2G000124 or ss1 or LOC100282588 or ss1 or LOC103633419 or ss1 or LOC103633604 or ss1 or GRMZM2G113640 or ss1 or LOC100384297 or ss1 or LOC100280406 or ss1 or LOC103651296 or ss1 or GRMZM2G158170 or ss1 or LOC100192479 or ss1 or LOC100501928 or ss1 or LOC103634597 or ss1 or LOC100273621 or ss1 or GRMZM2G074208 or ss1 or LOC103643502 or ss1 or LOC103643502 or ss1 or LOC100276386 or LOC100279525 or LOC103639092 or LOC100279525 or GRMZM2G092497 or LOC100279525 or LOC103636736 or LOC100279525 or GRMZM2G000124 or LOC100279525 or LOC100282588 or LOC100279525 or LOC103633419 or LOC100279525 or LOC103633604 or LOC100279525 or GRMZM2G113640 or LOC100279525 or LOC100384297 or LOC100279525 or LOC100280406 or LOC100279525 or LOC103651296 or LOC100279525 or GRMZM2G158170 or LOC100279525 or LOC100192479 or LOC100279525 or LOC100501928 or LOC100279525 or LOC103634597 or LOC100279525 or LOC100273621 or LOC100279525 or GRMZM2G074208 or LOC100279525 or LOC103643502 or LOC100279525 or LOC103643502 or LOC100279525 or LOC100276386 or LOC103639092 or GRMZM2G092497 or LOC103639092 or LOC103636736 or LOC103639092 or GRMZM2G000124 or LOC103639092 or LOC100282588 or LOC103639092 or LOC103633419 or LOC103639092 or LOC103633604 or LOC103639092 or GRMZM2G113640 or LOC103639092 or LOC100384297 or LOC103639092 or LOC100280406 or LOC103639092 or LOC103651296 or LOC103639092 or GRMZM2G158170 or LOC103639092 or LOC100192479 or LOC103639092 or LOC100501928 or LOC103639092 or LOC103634597 or LOC103639092 or LOC100273621 or LOC103639092 or GRMZM2G074208 or LOC103639092 or LOC103643502 or LOC103639092 or LOC103643502 or LOC103639092 or LOC100276386 or GRMZM2G092497 or LOC103636736 or GRMZM2G092497 or GRMZM2G000124 or GRMZM2G092497 or LOC100282588 or GRMZM2G092497 or LOC103633419 or GRMZM2G092497 or LOC103633604 or GRMZM2G092497 or GRMZM2G113640 or GRMZM2G092497 or LOC100384297 or GRMZM2G092497 or LOC100280406 or GRMZM2G092497 or LOC103651296 or GRMZM2G092497 or GRMZM2G158170 or GRMZM2G092497 or LOC100192479 or GRMZM2G092497 or LOC100501928 or GRMZM2G092497 or LOC103634597 or GRMZM2G092497 or LOC100273621 or GRMZM2G092497 or GRMZM2G074208 or GRMZM2G092497 or LOC103643502 or GRMZM2G092497 or LOC103643502 or GRMZM2G092497 or LOC100276386 or LOC103636736 or GRMZM2G000124 or LOC103636736 or LOC100282588 or LOC103636736 or LOC103633419 or LOC103636736 or LOC103633604 or LOC103636736 or GRMZM2G113640 or LOC103636736 or LOC100384297 or LOC103636736 or LOC100280406 or LOC103636736 or LOC103651296 or LOC103636736 or GRMZM2G158170 or LOC103636736 or LOC100192479 or LOC103636736 or LOC100501928 or LOC103636736 or LOC103634597 or LOC103636736 or LOC100273621 or LOC103636736 or GRMZM2G074208 or LOC103636736 or LOC103643502 or LOC103636736 or LOC103643502 or LOC103636736 or LOC100276386 or GRMZM2G000124 or LOC100282588 or GRMZM2G000124 or LOC103633419 or GRMZM2G000124 or LOC103633604 or GRMZM2G000124 or GRMZM2G113640 or GRMZM2G000124 or LOC100384297 or GRMZM2G000124 or LOC100280406 or GRMZM2G000124 or LOC103651296 or GRMZM2G000124 or GRMZM2G158170 or GRMZM2G000124 or LOC100192479 or GRMZM2G000124 or LOC100501928 or GRMZM2G000124 or LOC103634597 or GRMZM2G000124 or LOC100273621 or GRMZM2G000124 or GRMZM2G074208 or GRMZM2G000124 or LOC103643502 or GRMZM2G000124 or LOC103643502 or GRMZM2G000124 or LOC100276386 or LOC100282588 or LOC103633419 or LOC100282588 or LOC103633604 or LOC100282588 or GRMZM2G113640 or LOC100282588 or LOC100384297 or LOC100282588 or LOC100280406 or LOC100282588 or LOC103651296 or LOC100282588 or GRMZM2G158170 or LOC100282588 or LOC100192479 or LOC100282588 or LOC100501928 or LOC100282588 or LOC103634597 or LOC100282588 or LOC100273621 or LOC100282588 or GRMZM2G074208 or LOC100282588 or LOC103643502 or LOC100282588 or LOC103643502 or LOC100282588 or LOC100276386 or LOC103633419 or LOC103633604 or LOC103633419 or GRMZM2G113640 or LOC103633419 or LOC100384297 or LOC103633419 or LOC100280406 or LOC103633419 or LOC103651296 or LOC103633419 or GRMZM2G158170 or LOC103633419 or LOC100192479 or LOC103633419 or LOC100501928 or LOC103633419 or LOC103634597 or LOC103633419 or LOC100273621 or LOC103633419 or GRMZM2G074208 or LOC103633419 or LOC103643502 or LOC103633419 or LOC103643502 or LOC103633419 or LOC100276386 or LOC103633604 or GRMZM2G113640 or LOC103633604 or LOC100384297 or LOC103633604 or LOC100280406 or LOC103633604 or LOC103651296 or LOC103633604 or GRMZM2G158170 or LOC103633604 or LOC100192479 or LOC103633604 or LOC100501928 or LOC103633604 or LOC103634597 or LOC103633604 or LOC100273621 or LOC103633604 or GRMZM2G074208 or LOC103633604 or LOC103643502 or LOC103633604 or LOC103643502 or LOC103633604 or LOC100276386 or GRMZM2G113640 or LOC100384297 or GRMZM2G113640 or LOC100280406 or GRMZM2G113640 or LOC103651296 or GRMZM2G113640 or GRMZM2G158170 or GRMZM2G113640 or LOC100192479 or GRMZM2G113640 or LOC100501928 or GRMZM2G113640 or LOC103634597 or GRMZM2G113640 or LOC100273621 or GRMZM2G113640 or GRMZM2G074208 or GRMZM2G113640 or LOC103643502 or GRMZM2G113640 or LOC103643502 or GRMZM2G113640 or LOC100276386 or LOC100384297 or LOC100280406 or LOC100384297 or LOC103651296 or LOC100384297 or GRMZM2G158170 or LOC100384297 or LOC100192479 or LOC100384297 or LOC100501928 or LOC100384297 or LOC103634597 or LOC100384297 or LOC100273621 or LOC100384297 or GRMZM2G074208 or LOC100384297 or LOC103643502 or LOC100384297 or LOC103643502 or LOC100384297 or LOC100276386 or LOC100280406 or LOC103651296 or LOC100280406 or GRMZM2G158170 or LOC100280406 or LOC100192479 or LOC100280406 or LOC100501928 or LOC100280406 or LOC103634597 or LOC100280406 or LOC100273621 or LOC100280406 or GRMZM2G074208 or LOC100280406 or LOC103643502 or LOC100280406 or LOC103643502 or LOC100280406 or LOC100276386 or LOC103651296 or GRMZM2G158170 or LOC103651296 or LOC100192479 or LOC103651296 or LOC100501928 or LOC103651296 or LOC103634597 or LOC103651296 or LOC100273621 or LOC103651296 or GRMZM2G074208 or LOC103651296 or LOC103643502 or LOC103651296 or LOC103643502 or LOC103651296 or LOC100276386 or GRMZM2G158170 or LOC100192479 or GRMZM2G158170 or LOC100501928 or GRMZM2G158170 or LOC103634597 or GRMZM2G158170 or LOC100273621 or GRMZM2G158170 or GRMZM2G074208 or GRMZM2G158170 or LOC103643502 or GRMZM2G158170 or LOC103643502 or GRMZM2G158170 or LOC100276386 or LOC100192479 or LOC100501928 or LOC100192479 or LOC103634597 or LOC100192479 or LOC100273621 or LOC100192479 or GRMZM2G074208 or LOC100192479 or LOC103643502 or LOC100192479 or LOC103643502 or LOC100192479 or LOC100276386 or LOC100501928 or LOC103634597 or LOC100501928 or LOC100273621 or LOC100501928 or GRMZM2G074208 or LOC100501928 or LOC103643502 or LOC100501928 or LOC103643502 or LOC100501928 or LOC100276386 or LOC103634597 or LOC100273621 or LOC103634597 or GRMZM2G074208 or LOC103634597 or LOC103643502 or LOC103634597 or LOC103643502 or LOC103634597 or LOC100276386 or LOC100273621 or GRMZM2G074208 or LOC100273621 or LOC103643502 or LOC100273621 or LOC103643502 or LOC100273621 or LOC100276386 or GRMZM2G074208 or LOC103643502 or GRMZM2G074208 or LOC103643502 or GRMZM2G074208 or LOC100276386 or LOC103643502 or LOC103643502 or LOC103643502 or LOC100276386 or LOC103643502 or LOC100276386.
- S-Adenosyl-L-Methionine + 2-Octaprenyl-3-Methyl-5-Hydroxy-6-Methoxy-1,4-Benzoquinone ⇌ Adenosyl-Homo-Cys + H+ + Ubiquinol in the  Mesophyll cytosol. MR00134[d], encoded by LOC100272292 or LOC103635598 or LOC100272292 or LOC103635598 or LOC103635598 or LOC103635598.
- S-Adenosyl-L-Methionine + Farnesoic Acid ⇌ Adenosyl-Homo-Cys + Methyl Farnesoate in the  Mesophyll cytosol. MR00349[d], encoded by LOC100282206.
- S-Adenosyl-L-Methionine + 34-Dihydroxy-5-Polyprenylbenzoates ⇌ Adenosyl-Homo-Cys + H+ + 3-Methoxy-4-Hydroxy-5-Polyprenylbenzoate in the  Mesophyll cytosol. MR00355[d], encoded by LOC100272292 or LOC103635598 or LOC100272292 or LOC103635598 or LOC103635598 or LOC103635598.
- S-Adenosyl-L-Methionine + Demethylated-Ubiquinols ⇌ Adenosyl-Homo-Cys + H+ + Ubiquinol in the  Mesophyll cytosol. MR00356[d], encoded by LOC100272292 or LOC103635598 or LOC100272292 or LOC103635598 or LOC103635598 or LOC103635598.
- S-Adenosyl-L-Methionine + 3-Demethylubiquinol-7 ⇌ Adenosyl-Homo-Cys + H+ + ubiquinol-7 in the  Mesophyll cytosol. MR00615[d], encoded by LOC100272292 or LOC103635598 or LOC100272292 or LOC103635598 or LOC103635598 or LOC103635598.
- S-Adenosyl-L-Methionine + 3,4-Dihydroxy-5-All-Trans-Octaprenylbenzoate ⇌ Adenosyl-Homo-Cys + H+ + 3-Methoxy-4-Hydroxy-5-Octaprenylbenzoate in the  Mesophyll cytosol. MR00630[d], no gene assigned.
- S-Adenosyl-L-Methionine + 3,4-Dihydroxy-5-All-Trans-Heptaprenylbenzoate ⇌ Adenosyl-Homo-Cys + H+ + 3-Methoxy-4-Hydroxy-5-All-Trans-Heptaprenylbenzoate in the  Mesophyll cytosol. MR00635[d], no gene assigned.
- S-Adenosyl-L-Methionine + tRNA-Containing-5-Carbmeaminome-2-Thiou ⇌ Adenosyl-Homo-Cys + tRNA Containing 5-Methylaminomethyl-2-Thiouridylate in the  Mesophyll cytosol. MR00733[d], encoded by LOC100383569 or LOC100192515.
- S-Adenosyl-L-Methionine + 2-Hexaprenyl-3-Methyl-5-Hydroxy-6-Methox ⇌ Adenosyl-Homo-Cys + H+ + Ubiquinol in the  Mesophyll cytosol. MR00848[d], encoded by LOC100272292 or LOC103635598 or LOC100272292 or LOC103635598 or LOC103635598 or LOC103635598.
- S-Adenosyl-L-Methionine + tRNA ⇌ Adenosyl-Homo-Cys + tRNA-Containing-N1-Methyladenine in the  Mesophyll cytosol. MR00903[d], encoded by LOC100273802.
- S-Adenosyl-L-Methionine + tRNA ⇌ Adenosyl-Homo-Cys + tRNA-Containing-N2-Methylguanine in the  Mesophyll cytosol. MR00904[d], encoded by LOC100276957 or LOC100274276 or LOC100276957 or LOC100273034 or LOC100276957 or LOC100382564 or LOC100276957 or LOC100275038 or LOC100274276 or LOC100273034 or LOC100274276 or LOC100382564 or LOC100274276 or LOC100275038 or LOC100273034 or LOC100382564 or LOC100273034 or LOC100275038 or LOC100382564 or LOC100275038.
- S-Adenosyl-L-Methionine + tRNA ⇌ Adenosyl-Homo-Cys + tRNAs-With-N7-Methyl-Guanine in the  Mesophyll cytosol. MR00905[d], encoded by LOC103625694 or LOC100383528 or LOC103625694 or LOC100273937 or LOC103625694 or LOC100280508 or LOC100383528 or LOC100273937 or LOC100383528 or LOC100280508 or LOC100273937 or LOC100280508.
- S-Adenosyl-L-Methionine + tRNA Guanine ⇌ Adenosyl-Homo-Cys + tRNA Containing N2-Methylguanine in the  Mesophyll cytosol. S-Adenosyl-L-methionine tRNA guanine N2-methyltransferase|S-Adenosyl-L-methionine tRNA (guanine-N2-)-methyltransferase, encoded by LOC100275038 or LOC100382564.
- S-Adenosyl-L-Methionine + M7G(5')Pppam ⇌ Adenosyl-Homo-Cys + M7G(5')Pppm6Am (Mrna Containing An N6,2'-O-Dimethyladenosine Cap) in the  Mesophyll cytosol. S-Adenosyl-L-methionine mRNA (2'-O-methyladenosine-N6-)-methyltransferase, encoded by LOC100281493.
- S-Adenosyl-L-Methionine + H+ + G(5')Pppr-RNA ⇌ Adenosyl-Homo-Cys + M7G(5')Pppr-RNA in the  Mesophyll cytosol. S-Adenosyl-L-methionine mRNA (guanine-N7-)-methyltransferase, encoded by LOC100283589.
- S-Adenosyl-L-Methionine + Histone-L-Lysine ⇌ Adenosyl-Homo-Cys + Histone N6-Methyl-L-Lysine in the  Mesophyll cytosol. S-Adenosyl-L-methionine histone-L-lysine N6-methyltransferase, encoded by LOC542662 or LOC100194077 or LOC542662 or LOC100280021 or LOC542662 or LOC100282875 or LOC542662 or LOC542678 or LOC542662 or LOC100273862 or LOC542662 or LOC103643335 or LOC542662 or GRMZM2G451374 or LOC542662 or LOC103643167 or LOC542662 or LOC100384090 or LOC542662 or LOC542659 or LOC542662 or LOC542085 or LOC542662 or LOC542089 or LOC542662 or AC233961.1_FGP001 or LOC542662 or LOC100277465 or LOC542662 or LOC541954 or LOC542662 or LOC542102 or LOC542662 or LOC103627629 or LOC542662 or GRMZM2G419409 or LOC542662 or LOC103653787 or LOC542662 or LOC542103 or LOC542662 or LOC103650383 or LOC542662 or LOC100383674 or LOC542662 or LOC541980 or LOC542662 or GRMZM2G702253 or LOC542662 or LOC542090 or LOC542662 or LOC103647308 or LOC542662 or LOC103647380 or LOC542662 or LOC100284915 or LOC542662 or LOC541955 or LOC542662 or LOC100382441 or LOC100194077 or LOC100280021 or LOC100194077 or LOC100282875 or LOC100194077 or LOC542678 or LOC100194077 or LOC100273862 or LOC100194077 or LOC103643335 or LOC100194077 or GRMZM2G451374 or LOC100194077 or LOC103643167 or LOC100194077 or LOC100384090 or LOC100194077 or LOC542659 or LOC100194077 or LOC542085 or LOC100194077 or LOC542089 or LOC100194077 or AC233961.1_FGP001 or LOC100194077 or LOC100277465 or LOC100194077 or LOC541954 or LOC100194077 or LOC542102 or LOC100194077 or LOC103627629 or LOC100194077 or GRMZM2G419409 or LOC100194077 or LOC103653787 or LOC100194077 or LOC542103 or LOC100194077 or LOC103650383 or LOC100194077 or LOC100383674 or LOC100194077 or LOC541980 or LOC100194077 or GRMZM2G702253 or LOC100194077 or LOC542090 or LOC100194077 or LOC103647308 or LOC100194077 or LOC103647380 or LOC100194077 or LOC100284915 or LOC100194077 or LOC541955 or LOC100194077 or LOC100382441 or LOC100280021 or LOC100282875 or LOC100280021 or LOC542678 or LOC100280021 or LOC100273862 or LOC100280021 or LOC103643335 or LOC100280021 or GRMZM2G451374 or LOC100280021 or LOC103643167 or LOC100280021 or LOC100384090 or LOC100280021 or LOC542659 or LOC100280021 or LOC542085 or LOC100280021 or LOC542089 or LOC100280021 or AC233961.1_FGP001 or LOC100280021 or LOC100277465 or LOC100280021 or LOC541954 or LOC100280021 or LOC542102 or LOC100280021 or LOC103627629 or LOC100280021 or GRMZM2G419409 or LOC100280021 or LOC103653787 or LOC100280021 or LOC542103 or LOC100280021 or LOC103650383 or LOC100280021 or LOC100383674 or LOC100280021 or LOC541980 or LOC100280021 or GRMZM2G702253 or LOC100280021 or LOC542090 or LOC100280021 or LOC103647308 or LOC100280021 or LOC103647380 or LOC100280021 or LOC100284915 or LOC100280021 or LOC541955 or LOC100280021 or LOC100382441 or LOC100282875 or LOC542678 or LOC100282875 or LOC100273862 or LOC100282875 or LOC103643335 or LOC100282875 or GRMZM2G451374 or LOC100282875 or LOC103643167 or LOC100282875 or LOC100384090 or LOC100282875 or LOC542659 or LOC100282875 or LOC542085 or LOC100282875 or LOC542089 or LOC100282875 or AC233961.1_FGP001 or LOC100282875 or LOC100277465 or LOC100282875 or LOC541954 or LOC100282875 or LOC542102 or LOC100282875 or LOC103627629 or LOC100282875 or GRMZM2G419409 or LOC100282875 or LOC103653787 or LOC100282875 or LOC542103 or LOC100282875 or LOC103650383 or LOC100282875 or LOC100383674 or LOC100282875 or LOC541980 or LOC100282875 or GRMZM2G702253 or LOC100282875 or LOC542090 or LOC100282875 or LOC103647308 or LOC100282875 or LOC103647380 or LOC100282875 or LOC100284915 or LOC100282875 or LOC541955 or LOC100282875 or LOC100382441 or LOC542678 or LOC100273862 or LOC542678 or LOC103643335 or LOC542678 or GRMZM2G451374 or LOC542678 or LOC103643167 or LOC542678 or LOC100384090 or LOC542678 or LOC542659 or LOC542678 or LOC542085 or LOC542678 or LOC542089 or LOC542678 or AC233961.1_FGP001 or LOC542678 or LOC100277465 or LOC542678 or LOC541954 or LOC542678 or LOC542102 or LOC542678 or LOC103627629 or LOC542678 or GRMZM2G419409 or LOC542678 or LOC103653787 or LOC542678 or LOC542103 or LOC542678 or LOC103650383 or LOC542678 or LOC100383674 or LOC542678 or LOC541980 or LOC542678 or GRMZM2G702253 or LOC542678 or LOC542090 or LOC542678 or LOC103647308 or LOC542678 or LOC103647380 or LOC542678 or LOC100284915 or LOC542678 or LOC541955 or LOC542678 or LOC100382441 or LOC100273862 or LOC103643335 or LOC100273862 or GRMZM2G451374 or LOC100273862 or LOC103643167 or LOC100273862 or LOC100384090 or LOC100273862 or LOC542659 or LOC100273862 or LOC542085 or LOC100273862 or LOC542089 or LOC100273862 or AC233961.1_FGP001 or LOC100273862 or LOC100277465 or LOC100273862 or LOC541954 or LOC100273862 or LOC542102 or LOC100273862 or LOC103627629 or LOC100273862 or GRMZM2G419409 or LOC100273862 or LOC103653787 or LOC100273862 or LOC542103 or LOC100273862 or LOC103650383 or LOC100273862 or LOC100383674 or LOC100273862 or LOC541980 or LOC100273862 or GRMZM2G702253 or LOC100273862 or LOC542090 or LOC100273862 or LOC103647308 or LOC100273862 or LOC103647380 or LOC100273862 or LOC100284915 or LOC100273862 or LOC541955 or LOC100273862 or LOC100382441 or LOC103643335 or GRMZM2G451374 or LOC103643335 or LOC103643167 or LOC103643335 or LOC100384090 or LOC103643335 or LOC542659 or LOC103643335 or LOC542085 or LOC103643335 or LOC542089 or LOC103643335 or AC233961.1_FGP001 or LOC103643335 or LOC100277465 or LOC103643335 or LOC541954 or LOC103643335 or LOC542102 or LOC103643335 or LOC103627629 or LOC103643335 or GRMZM2G419409 or LOC103643335 or LOC103653787 or LOC103643335 or LOC542103 or LOC103643335 or LOC103650383 or LOC103643335 or LOC100383674 or LOC103643335 or LOC541980 or LOC103643335 or GRMZM2G702253 or LOC103643335 or LOC542090 or LOC103643335 or LOC103647308 or LOC103643335 or LOC103647380 or LOC103643335 or LOC100284915 or LOC103643335 or LOC541955 or LOC103643335 or LOC100382441 or GRMZM2G451374 or LOC103643167 or GRMZM2G451374 or LOC100384090 or GRMZM2G451374 or LOC542659 or GRMZM2G451374 or LOC542085 or GRMZM2G451374 or LOC542089 or GRMZM2G451374 or AC233961.1_FGP001 or GRMZM2G451374 or LOC100277465 or GRMZM2G451374 or LOC541954 or GRMZM2G451374 or LOC542102 or GRMZM2G451374 or LOC103627629 or GRMZM2G451374 or GRMZM2G419409 or GRMZM2G451374 or LOC103653787 or GRMZM2G451374 or LOC542103 or GRMZM2G451374 or LOC103650383 or GRMZM2G451374 or LOC100383674 or GRMZM2G451374 or LOC541980 or GRMZM2G451374 or GRMZM2G702253 or GRMZM2G451374 or LOC542090 or GRMZM2G451374 or LOC103647308 or GRMZM2G451374 or LOC103647380 or GRMZM2G451374 or LOC100284915 or GRMZM2G451374 or LOC541955 or GRMZM2G451374 or LOC100382441 or LOC103643167 or LOC100384090 or LOC103643167 or LOC542659 or LOC103643167 or LOC542085 or LOC103643167 or LOC542089 or LOC103643167 or AC233961.1_FGP001 or LOC103643167 or LOC100277465 or LOC103643167 or LOC541954 or LOC103643167 or LOC542102 or LOC103643167 or LOC103627629 or LOC103643167 or GRMZM2G419409 or LOC103643167 or LOC103653787 or LOC103643167 or LOC542103 or LOC103643167 or LOC103650383 or LOC103643167 or LOC100383674 or LOC103643167 or LOC541980 or LOC103643167 or GRMZM2G702253 or LOC103643167 or LOC542090 or LOC103643167 or LOC103647308 or LOC103643167 or LOC103647380 or LOC103643167 or LOC100284915 or LOC103643167 or LOC541955 or LOC103643167 or LOC100382441 or LOC100384090 or LOC542659 or LOC100384090 or LOC542085 or LOC100384090 or LOC542089 or LOC100384090 or AC233961.1_FGP001 or LOC100384090 or LOC100277465 or LOC100384090 or LOC541954 or LOC100384090 or LOC542102 or LOC100384090 or LOC103627629 or LOC100384090 or GRMZM2G419409 or LOC100384090 or LOC103653787 or LOC100384090 or LOC542103 or LOC100384090 or LOC103650383 or LOC100384090 or LOC100383674 or LOC100384090 or LOC541980 or LOC100384090 or GRMZM2G702253 or LOC100384090 or LOC542090 or LOC100384090 or LOC103647308 or LOC100384090 or LOC103647380 or LOC100384090 or LOC100284915 or LOC100384090 or LOC541955 or LOC100384090 or LOC100382441 or LOC542659 or LOC542085 or LOC542659 or LOC542089 or LOC542659 or AC233961.1_FGP001 or LOC542659 or LOC100277465 or LOC542659 or LOC541954 or LOC542659 or LOC542102 or LOC542659 or LOC103627629 or LOC542659 or GRMZM2G419409 or LOC542659 or LOC103653787 or LOC542659 or LOC542103 or LOC542659 or LOC103650383 or LOC542659 or LOC100383674 or LOC542659 or LOC541980 or LOC542659 or GRMZM2G702253 or LOC542659 or LOC542090 or LOC542659 or LOC103647308 or LOC542659 or LOC103647380 or LOC542659 or LOC100284915 or LOC542659 or LOC541955 or LOC542659 or LOC100382441 or LOC542085 or LOC542089 or LOC542085 or AC233961.1_FGP001 or LOC542085 or LOC100277465 or LOC542085 or LOC541954 or LOC542085 or LOC542102 or LOC542085 or LOC103627629 or LOC542085 or GRMZM2G419409 or LOC542085 or LOC103653787 or LOC542085 or LOC542103 or LOC542085 or LOC103650383 or LOC542085 or LOC100383674 or LOC542085 or LOC541980 or LOC542085 or GRMZM2G702253 or LOC542085 or LOC542090 or LOC542085 or LOC103647308 or LOC542085 or LOC103647380 or LOC542085 or LOC100284915 or LOC542085 or LOC541955 or LOC542085 or LOC100382441 or LOC542089 or AC233961.1_FGP001 or LOC542089 or LOC100277465 or LOC542089 or LOC541954 or LOC542089 or LOC542102 or LOC542089 or LOC103627629 or LOC542089 or GRMZM2G419409 or LOC542089 or LOC103653787 or LOC542089 or LOC542103 or LOC542089 or LOC103650383 or LOC542089 or LOC100383674 or LOC542089 or LOC541980 or LOC542089 or GRMZM2G702253 or LOC542089 or LOC542090 or LOC542089 or LOC103647308 or LOC542089 or LOC103647380 or LOC542089 or LOC100284915 or LOC542089 or LOC541955 or LOC542089 or LOC100382441 or AC233961.1_FGP001 or LOC100277465 or AC233961.1_FGP001 or LOC541954 or AC233961.1_FGP001 or LOC542102 or AC233961.1_FGP001 or LOC103627629 or AC233961.1_FGP001 or GRMZM2G419409 or AC233961.1_FGP001 or LOC103653787 or AC233961.1_FGP001 or LOC542103 or AC233961.1_FGP001 or LOC103650383 or AC233961.1_FGP001 or LOC100383674 or AC233961.1_FGP001 or LOC541980 or AC233961.1_FGP001 or GRMZM2G702253 or AC233961.1_FGP001 or LOC542090 or AC233961.1_FGP001 or LOC103647308 or AC233961.1_FGP001 or LOC103647380 or AC233961.1_FGP001 or LOC100284915 or AC233961.1_FGP001 or LOC541955 or AC233961.1_FGP001 or LOC100382441 or LOC100277465 or LOC541954 or LOC100277465 or LOC542102 or LOC100277465 or LOC103627629 or LOC100277465 or GRMZM2G419409 or LOC100277465 or LOC103653787 or LOC100277465 or LOC542103 or LOC100277465 or LOC103650383 or LOC100277465 or LOC100383674 or LOC100277465 or LOC541980 or LOC100277465 or GRMZM2G702253 or LOC100277465 or LOC542090 or LOC100277465 or LOC103647308 or LOC100277465 or LOC103647380 or LOC100277465 or LOC100284915 or LOC100277465 or LOC541955 or LOC100277465 or LOC100382441 or LOC541954 or LOC542102 or LOC541954 or LOC103627629 or LOC541954 or GRMZM2G419409 or LOC541954 or LOC103653787 or LOC541954 or LOC542103 or LOC541954 or LOC103650383 or LOC541954 or LOC100383674 or LOC541954 or LOC541980 or LOC541954 or GRMZM2G702253 or LOC541954 or LOC542090 or LOC541954 or LOC103647308 or LOC541954 or LOC103647380 or LOC541954 or LOC100284915 or LOC541954 or LOC541955 or LOC541954 or LOC100382441 or LOC542102 or LOC103627629 or LOC542102 or GRMZM2G419409 or LOC542102 or LOC103653787 or LOC542102 or LOC542103 or LOC542102 or LOC103650383 or LOC542102 or LOC100383674 or LOC542102 or LOC541980 or LOC542102 or GRMZM2G702253 or LOC542102 or LOC542090 or LOC542102 or LOC103647308 or LOC542102 or LOC103647380 or LOC542102 or LOC100284915 or LOC542102 or LOC541955 or LOC542102 or LOC100382441 or LOC103627629 or GRMZM2G419409 or LOC103627629 or LOC103653787 or LOC103627629 or LOC542103 or LOC103627629 or LOC103650383 or LOC103627629 or LOC100383674 or LOC103627629 or LOC541980 or LOC103627629 or GRMZM2G702253 or LOC103627629 or LOC542090 or LOC103627629 or LOC103647308 or LOC103627629 or LOC103647380 or LOC103627629 or LOC100284915 or LOC103627629 or LOC541955 or LOC103627629 or LOC100382441 or GRMZM2G419409 or LOC103653787 or GRMZM2G419409 or LOC542103 or GRMZM2G419409 or LOC103650383 or GRMZM2G419409 or LOC100383674 or GRMZM2G419409 or LOC541980 or GRMZM2G419409 or GRMZM2G702253 or GRMZM2G419409 or LOC542090 or GRMZM2G419409 or LOC103647308 or GRMZM2G419409 or LOC103647380 or GRMZM2G419409 or LOC100284915 or GRMZM2G419409 or LOC541955 or GRMZM2G419409 or LOC100382441 or LOC103653787 or LOC542103 or LOC103653787 or LOC103650383 or LOC103653787 or LOC100383674 or LOC103653787 or LOC541980 or LOC103653787 or GRMZM2G702253 or LOC103653787 or LOC542090 or LOC103653787 or LOC103647308 or LOC103653787 or LOC103647380 or LOC103653787 or LOC100284915 or LOC103653787 or LOC541955 or LOC103653787 or LOC100382441 or LOC542103 or LOC103650383 or LOC542103 or LOC100383674 or LOC542103 or LOC541980 or LOC542103 or GRMZM2G702253 or LOC542103 or LOC542090 or LOC542103 or LOC103647308 or LOC542103 or LOC103647380 or LOC542103 or LOC100284915 or LOC542103 or LOC541955 or LOC542103 or LOC100382441 or LOC103650383 or LOC100383674 or LOC103650383 or LOC541980 or LOC103650383 or GRMZM2G702253 or LOC103650383 or LOC542090 or LOC103650383 or LOC103647308 or LOC103650383 or LOC103647380 or LOC103650383 or LOC100284915 or LOC103650383 or LOC541955 or LOC103650383 or LOC100382441 or LOC100383674 or LOC541980 or LOC100383674 or GRMZM2G702253 or LOC100383674 or LOC542090 or LOC100383674 or LOC103647308 or LOC100383674 or LOC103647380 or LOC100383674 or LOC100284915 or LOC100383674 or LOC541955 or LOC100383674 or LOC100382441 or LOC541980 or GRMZM2G702253 or LOC541980 or LOC542090 or LOC541980 or LOC103647308 or LOC541980 or LOC103647380 or LOC541980 or LOC100284915 or LOC541980 or LOC541955 or LOC541980 or LOC100382441 or GRMZM2G702253 or LOC542090 or GRMZM2G702253 or LOC103647308 or GRMZM2G702253 or LOC103647380 or GRMZM2G702253 or LOC100284915 or GRMZM2G702253 or LOC541955 or GRMZM2G702253 or LOC100382441 or LOC542090 or LOC103647308 or LOC542090 or LOC103647380 or LOC542090 or LOC100284915 or LOC542090 or LOC541955 or LOC542090 or LOC100382441 or LOC103647308 or LOC103647380 or LOC103647308 or LOC100284915 or LOC103647308 or LOC541955 or LOC103647308 or LOC100382441 or LOC103647380 or LOC100284915 or LOC103647380 or LOC541955 or LOC103647380 or LOC100382441 or LOC100284915 or LOC541955 or LOC100284915 or LOC100382441 or LOC541955 or LOC100382441.
- S-Adenosyl-L-Methionine + Protein L-Isoaspartate ⇌ Adenosyl-Homo-Cys + Protein L-Isoaspartate Methyl Ester in the  Mesophyll cytosol. S-Adenosyl-L-methionine protein-L-isoaspartate O-methyltransferase, encoded by LOC100272355.
- S-Adenosyl-L-Methionine + Histone L-Arginine ⇌ Adenosyl-Homo-Cys + Histone N(Omega)-Methyl-L-Arginine in the  Mesophyll cytosol. S-Adenosyl-L-methionine histone-arginine Nw-methyltransferase, encoded by LOC100284501.
- S-Adenosyl-L-Methionine + Peptide 2-[3-Carboxy-3-(Dimethylammonio)Propyl]-L-Histidine ⇌ Adenosyl-Homo-Cys + Diphtine in the  Mesophyll cytosol. S-Adenosyl-L-methionine:2-(3-carboxy-3-aminopropyl)-L-histidine, encoded by LOC100191377.
- ATP + Ammonia + Diphtine → ADP + Orthophosphate + Diphthamide in the  Mesophyll cytosol. diphthine ammonia ligase (ADP-forming), no gene assigned.
- NAD + Diphthamide ⇌ Niacinamide + Peptide N-(ADP-D-Ribosyl)Diphthamide in the  Mesophyll cytosol. NAD+ peptide-diphthamide N-(ADP-D-ribosyl)transferase, no gene assigned.
- H2O + 3-Cyanopyridine ⇌ Niacinamide in the  Mesophyll cytosol. MR00922[d], encoded by LOC542573 or LOC542093.
- Phospholipids + Diacylglycerol ⇌ Lysophospholipids + Triacylglycerol in the  Bundle sheath cytosol. MR00021[c], encoded by GRMZM2G088291 or LOC100191489 or GRMZM2G088291 or LOC100273525 or LOC100191489 or LOC100273525.
- A-Long-Chain-Alcohol + Acyl-CoA ⇌ CoA + Long-Chain-Esters in the  Bundle sheath cytosol. MR00027[c], encoded by LOC103651350.
- A-Long-Chain-Alcohol + Acyl-CoA ⇌ CoA + Long-Chain-Esters in the  Mesophyll cytosol. MR00027[d], encoded by LOC103651350.
- UDP-N-Acetyl-Alpha-D-Glucosamine + Alpha-D-Mannosyl-1,3-(R1)-Beta-D-Mannosyl-R2 ⇌ H+ + UDP + N-Acetyl-Beta-D-Glucosaminyl-1,2-Alpha-D-Mannosyl-1,3-(R1)-Beta-D-Mannosyl-R2 in the  Bundle sheath cytosol. MR00029[c], encoded by LOC100274447.
- UDP-N-Acetyl-Alpha-D-Glucosamine + Alpha-D-Mannosyl-1,3-(R1)-Beta-D-Mannosyl-R2 ⇌ H+ + UDP + N-Acetyl-Beta-D-Glucosaminyl-1,2-Alpha-D-Mannosyl-1,3-(R1)-Beta-D-Mannosyl-R2 in the  Mesophyll cytosol. MR00029[d], encoded by LOC100274447.
- Protein-L-Asparagine + Oligosaccharide-Diphosphodolichol ⇌ Dolichyl Diphosphate + Glycoprotein-Asn-Oligosaccharides in the  Bundle sheath cytosol. MR00030[c], encoded by (GRMZM2G462325 and LOC100282884 and LOC100285254) or LOC541686 or LOC100279928 or LOC100273881 or LOC100191802.
- Gal-Gal-Xyl-Proteins + UDP-Glucuronate ⇌ UDP + Glca-Gal-Gal-Xyl-Proteins in the  Bundle sheath cytosol. MR00031[c], encoded by LOC100383623 or GRMZM2G118959 or LOC100383623 or GRMZM2G356579 or LOC100383623 or LOC606445 or LOC100383623 or LOC606448 or LOC100383623 or LOC100272909 or LOC100383623 or LOC103629620 or LOC100383623 or LOC100285679 or LOC100383623 or LOC606446 or LOC100383623 or LOC103649736 or LOC100383623 or LOC100285106 or LOC100383623 or LOC606486 or LOC100383623 or LOC100194354 or LOC100383623 or LOC100281273 or LOC100383623 or LOC103642988 or GRMZM2G118959 or GRMZM2G356579 or GRMZM2G118959 or LOC606445 or GRMZM2G118959 or LOC606448 or GRMZM2G118959 or LOC100272909 or GRMZM2G118959 or LOC103629620 or GRMZM2G118959 or LOC100285679 or GRMZM2G118959 or LOC606446 or GRMZM2G118959 or LOC103649736 or GRMZM2G118959 or LOC100285106 or GRMZM2G118959 or LOC606486 or GRMZM2G118959 or LOC100194354 or GRMZM2G118959 or LOC100281273 or GRMZM2G118959 or LOC103642988 or GRMZM2G356579 or LOC606445 or GRMZM2G356579 or LOC606448 or GRMZM2G356579 or LOC100272909 or GRMZM2G356579 or LOC103629620 or GRMZM2G356579 or LOC100285679 or GRMZM2G356579 or LOC606446 or GRMZM2G356579 or LOC103649736 or GRMZM2G356579 or LOC100285106 or GRMZM2G356579 or LOC606486 or GRMZM2G356579 or LOC100194354 or GRMZM2G356579 or LOC100281273 or GRMZM2G356579 or LOC103642988 or LOC606445 or LOC606448 or LOC606445 or LOC100272909 or LOC606445 or LOC103629620 or LOC606445 or LOC100285679 or LOC606445 or LOC606446 or LOC606445 or LOC103649736 or LOC606445 or LOC100285106 or LOC606445 or LOC606486 or LOC606445 or LOC100194354 or LOC606445 or LOC100281273 or LOC606445 or LOC103642988 or LOC606448 or LOC100272909 or LOC606448 or LOC103629620 or LOC606448 or LOC100285679 or LOC606448 or LOC606446 or LOC606448 or LOC103649736 or LOC606448 or LOC100285106 or LOC606448 or LOC606486 or LOC606448 or LOC100194354 or LOC606448 or LOC100281273 or LOC606448 or LOC103642988 or LOC100272909 or LOC103629620 or LOC100272909 or LOC100285679 or LOC100272909 or LOC606446 or LOC100272909 or LOC103649736 or LOC100272909 or LOC100285106 or LOC100272909 or LOC606486 or LOC100272909 or LOC100194354 or LOC100272909 or LOC100281273 or LOC100272909 or LOC103642988 or LOC103629620 or LOC100285679 or LOC103629620 or LOC606446 or LOC103629620 or LOC103649736 or LOC103629620 or LOC100285106 or LOC103629620 or LOC606486 or LOC103629620 or LOC100194354 or LOC103629620 or LOC100281273 or LOC103629620 or LOC103642988 or LOC100285679 or LOC606446 or LOC100285679 or LOC103649736 or LOC100285679 or LOC100285106 or LOC100285679 or LOC606486 or LOC100285679 or LOC100194354 or LOC100285679 or LOC100281273 or LOC100285679 or LOC103642988 or LOC606446 or LOC103649736 or LOC606446 or LOC100285106 or LOC606446 or LOC606486 or LOC606446 or LOC100194354 or LOC606446 or LOC100281273 or LOC606446 or LOC103642988 or LOC103649736 or LOC100285106 or LOC103649736 or LOC606486 or LOC103649736 or LOC100194354 or LOC103649736 or LOC100281273 or LOC103649736 or LOC103642988 or LOC100285106 or LOC606486 or LOC100285106 or LOC100194354 or LOC100285106 or LOC100281273 or LOC100285106 or LOC103642988 or LOC606486 or LOC100194354 or LOC606486 or LOC100281273 or LOC606486 or LOC103642988 or LOC100194354 or LOC100281273 or LOC100194354 or LOC103642988 or LOC100281273 or LOC103642988.
- UDP-N-Acetyl-Alpha-D-Glucosamine + Glca-Gal-Gal-Xyl-Proteins ⇌ H+ + UDP + Alpha-N-Acetyl-D-Glucosaminyl-(1-4)-Beta-D-Glucuronosyl-(1-3)-Beta-D-Galactosyl-(1-3)-Beta-D-Galactosyl-(1-4)-Beta-D-Xylosylproteoglycan in the  Bundle sheath cytosol. MR00037[c], encoded by LOC100191516 or LOC100285998 or LOC100191516 or LOC100286101 or LOC100191516 or AC208327.4_FGP006 or LOC100191516 or LOC100192611 or LOC100191516 or LOC103633817 or LOC100191516 or LOC100857097 or LOC100191516 or LOC100281681 or LOC100191516 or LOC103649865 or LOC100191516 or GRMZM2G063761 or LOC100191516 or LOC100383031 or LOC100191516 or GRMZM2G423476 or LOC100191516 or GRMZM2G038898 or LOC100191516 or LOC100281345 or LOC100285998 or LOC100286101 or LOC100285998 or AC208327.4_FGP006 or LOC100285998 or LOC100192611 or LOC100285998 or LOC103633817 or LOC100285998 or LOC100857097 or LOC100285998 or LOC100281681 or LOC100285998 or LOC103649865 or LOC100285998 or GRMZM2G063761 or LOC100285998 or LOC100383031 or LOC100285998 or GRMZM2G423476 or LOC100285998 or GRMZM2G038898 or LOC100285998 or LOC100281345 or LOC100286101 or AC208327.4_FGP006 or LOC100286101 or LOC100192611 or LOC100286101 or LOC103633817 or LOC100286101 or LOC100857097 or LOC100286101 or LOC100281681 or LOC100286101 or LOC103649865 or LOC100286101 or GRMZM2G063761 or LOC100286101 or LOC100383031 or LOC100286101 or GRMZM2G423476 or LOC100286101 or GRMZM2G038898 or LOC100286101 or LOC100281345 or AC208327.4_FGP006 or LOC100192611 or AC208327.4_FGP006 or LOC103633817 or AC208327.4_FGP006 or LOC100857097 or AC208327.4_FGP006 or LOC100281681 or AC208327.4_FGP006 or LOC103649865 or AC208327.4_FGP006 or GRMZM2G063761 or AC208327.4_FGP006 or LOC100383031 or AC208327.4_FGP006 or GRMZM2G423476 or AC208327.4_FGP006 or GRMZM2G038898 or AC208327.4_FGP006 or LOC100281345 or LOC100192611 or LOC103633817 or LOC100192611 or LOC100857097 or LOC100192611 or LOC100281681 or LOC100192611 or LOC103649865 or LOC100192611 or GRMZM2G063761 or LOC100192611 or LOC100383031 or LOC100192611 or GRMZM2G423476 or LOC100192611 or GRMZM2G038898 or LOC100192611 or LOC100281345 or LOC103633817 or LOC100857097 or LOC103633817 or LOC100281681 or LOC103633817 or LOC103649865 or LOC103633817 or GRMZM2G063761 or LOC103633817 or LOC100383031 or LOC103633817 or GRMZM2G423476 or LOC103633817 or GRMZM2G038898 or LOC103633817 or LOC100281345 or LOC100857097 or LOC100281681 or LOC100857097 or LOC103649865 or LOC100857097 or GRMZM2G063761 or LOC100857097 or LOC100383031 or LOC100857097 or GRMZM2G423476 or LOC100857097 or GRMZM2G038898 or LOC100857097 or LOC100281345 or LOC100281681 or LOC103649865 or LOC100281681 or GRMZM2G063761 or LOC100281681 or LOC100383031 or LOC100281681 or GRMZM2G423476 or LOC100281681 or GRMZM2G038898 or LOC100281681 or LOC100281345 or LOC103649865 or GRMZM2G063761 or LOC103649865 or LOC100383031 or LOC103649865 or GRMZM2G423476 or LOC103649865 or GRMZM2G038898 or LOC103649865 or LOC100281345 or GRMZM2G063761 or LOC100383031 or GRMZM2G063761 or GRMZM2G423476 or GRMZM2G063761 or GRMZM2G038898 or GRMZM2G063761 or LOC100281345 or LOC100383031 or GRMZM2G423476 or LOC100383031 or GRMZM2G038898 or LOC100383031 or LOC100281345 or GRMZM2G423476 or GRMZM2G038898 or GRMZM2G423476 or LOC100281345 or GRMZM2G038898 or LOC100281345.
- Gal-Gal-Xyl-Proteins + UDP-Glucuronate ⇌ UDP + Glca-Gal-Gal-Xyl-Proteins in the  Mesophyll cytosol. MR00031[d], encoded by LOC100383623 or GRMZM2G118959 or LOC100383623 or GRMZM2G356579 or LOC100383623 or LOC606445 or LOC100383623 or LOC606448 or LOC100383623 or LOC100272909 or LOC100383623 or LOC103629620 or LOC100383623 or LOC100285679 or LOC100383623 or LOC606446 or LOC100383623 or LOC103649736 or LOC100383623 or LOC100285106 or LOC100383623 or LOC606486 or LOC100383623 or LOC100194354 or LOC100383623 or LOC100281273 or LOC100383623 or LOC103642988 or GRMZM2G118959 or GRMZM2G356579 or GRMZM2G118959 or LOC606445 or GRMZM2G118959 or LOC606448 or GRMZM2G118959 or LOC100272909 or GRMZM2G118959 or LOC103629620 or GRMZM2G118959 or LOC100285679 or GRMZM2G118959 or LOC606446 or GRMZM2G118959 or LOC103649736 or GRMZM2G118959 or LOC100285106 or GRMZM2G118959 or LOC606486 or GRMZM2G118959 or LOC100194354 or GRMZM2G118959 or LOC100281273 or GRMZM2G118959 or LOC103642988 or GRMZM2G356579 or LOC606445 or GRMZM2G356579 or LOC606448 or GRMZM2G356579 or LOC100272909 or GRMZM2G356579 or LOC103629620 or GRMZM2G356579 or LOC100285679 or GRMZM2G356579 or LOC606446 or GRMZM2G356579 or LOC103649736 or GRMZM2G356579 or LOC100285106 or GRMZM2G356579 or LOC606486 or GRMZM2G356579 or LOC100194354 or GRMZM2G356579 or LOC100281273 or GRMZM2G356579 or LOC103642988 or LOC606445 or LOC606448 or LOC606445 or LOC100272909 or LOC606445 or LOC103629620 or LOC606445 or LOC100285679 or LOC606445 or LOC606446 or LOC606445 or LOC103649736 or LOC606445 or LOC100285106 or LOC606445 or LOC606486 or LOC606445 or LOC100194354 or LOC606445 or LOC100281273 or LOC606445 or LOC103642988 or LOC606448 or LOC100272909 or LOC606448 or LOC103629620 or LOC606448 or LOC100285679 or LOC606448 or LOC606446 or LOC606448 or LOC103649736 or LOC606448 or LOC100285106 or LOC606448 or LOC606486 or LOC606448 or LOC100194354 or LOC606448 or LOC100281273 or LOC606448 or LOC103642988 or LOC100272909 or LOC103629620 or LOC100272909 or LOC100285679 or LOC100272909 or LOC606446 or LOC100272909 or LOC103649736 or LOC100272909 or LOC100285106 or LOC100272909 or LOC606486 or LOC100272909 or LOC100194354 or LOC100272909 or LOC100281273 or LOC100272909 or LOC103642988 or LOC103629620 or LOC100285679 or LOC103629620 or LOC606446 or LOC103629620 or LOC103649736 or LOC103629620 or LOC100285106 or LOC103629620 or LOC606486 or LOC103629620 or LOC100194354 or LOC103629620 or LOC100281273 or LOC103629620 or LOC103642988 or LOC100285679 or LOC606446 or LOC100285679 or LOC103649736 or LOC100285679 or LOC100285106 or LOC100285679 or LOC606486 or LOC100285679 or LOC100194354 or LOC100285679 or LOC100281273 or LOC100285679 or LOC103642988 or LOC606446 or LOC103649736 or LOC606446 or LOC100285106 or LOC606446 or LOC606486 or LOC606446 or LOC100194354 or LOC606446 or LOC100281273 or LOC606446 or LOC103642988 or LOC103649736 or LOC100285106 or LOC103649736 or LOC606486 or LOC103649736 or LOC100194354 or LOC103649736 or LOC100281273 or LOC103649736 or LOC103642988 or LOC100285106 or LOC606486 or LOC100285106 or LOC100194354 or LOC100285106 or LOC100281273 or LOC100285106 or LOC103642988 or LOC606486 or LOC100194354 or LOC606486 or LOC100281273 or LOC606486 or LOC103642988 or LOC100194354 or LOC100281273 or LOC100194354 or LOC103642988 or LOC100281273 or LOC103642988.